Pathway: Carbon metabolism - Lysinibacillus sp. B2A1
KEGG pathway lyb01200
Organism: Lysinibacillus sp. B2A1 (Prokaryotes > Bacteria > Bacilli > Lysinibacillus)
Projected from a reference pathway through KEGG orthologs, so not all of it need apply to this organism.
Class: Pathway map

Carbon metabolism is the most basic aspect of life. This map presents an overall view of central carbon metabolism, where the number of carbons is shown for each compound denoted by a circle, excluding a cofactor (CoA, CoM, THF, or THMPT) that is replaced by an asterisk. The map contains carbon utilization pathways of glycolysis (map00010), pentose phosphate pathway (map00030), and citrate cycle (map00020), and six known carbon fixation pathways (map00710 and map00720) as well as some pathways of methane metabolism (map00680). The six carbon fixation pathways are: (1) reductive pentose phosphate cycle (Calvin cycle) in plants and cyanobacteria that perform oxygenic photosynthesis, (2) reductive citrate cycle in photosynthetic green sulfur bacteria and some chemolithoautotrophs, (3) 3-hydroxypropionate bi-cycle in photosynthetic green nonsulfur bacteria, two variants of 4-hydroxybutyrate pathways in Crenarchaeota called (4) hydroxypropionate-hydroxybutyrate cycle and (5) dicarboxylate-hydroxybutyrate cycle, and (6) reductive acetyl-CoA pathway in methanogenic bacteria.

Citrate cycle (TCA cycle, Krebs cycle) (module M00009, complete in this genome):
(1) Acetyl-CoA + Oxaloacetate <=> Citrate. Citrate + CoA <=> Acetyl-CoA + H2O + Oxaloacetate (R00351, EC 2.3.3.1, 2.3.3.5). Catalysed by citrate synthase: C3943_10210.
(2) Citrate => Isocitrate. Citrate <=> cis-Aconitate + H2O (R01325, EC 4.2.1.3). Catalysed by aconitate hydratase: acnA (C3943_16040). Then: Isocitrate <=> cis-Aconitate + H2O (R01900, EC 4.2.1.3). Catalysed by aconitate hydratase: acnA. Alternatively: Citrate <=> Isocitrate (R01324, EC 4.2.1.3). Catalysed by aconitate hydratase: acnA.
(3) Isocitrate => 2-Oxoglutarate. Isocitrate + NADP+ <=> Oxalosuccinate + NADPH + H+ (R01899, EC 1.1.1.42). Catalysed by isocitrate dehydrogenase: C3943_10215. Then: Oxalosuccinate <=> 2-Oxoglutarate + CO2 (R00268, EC 1.1.1.42). Catalysed by isocitrate dehydrogenase: C3943_10215. Alternatively: Isocitrate + NADP+ <=> 2-Oxoglutarate + CO2 + NADPH + H+ (R00267, EC 1.1.1.42). Catalysed by isocitrate dehydrogenase: C3943_10215.
(4) 2-Oxoglutarate + Enzyme N6-(lipoyl)lysine => [Dihydrolipoyllysine-residue succinyltransferase] S-succinyldihydrolipoyllysine. 2-Oxoglutarate + Thiamin diphosphate <=> 3-Carboxy-1-hydroxypropyl-ThPP + CO2 (R00621, EC 1.2.4.2). Catalysed by 2-oxoglutarate dehydrogenase E1 component: C3943_16975. Then: 3-Carboxy-1-hydroxypropyl-ThPP + Enzyme N6-(lipoyl)lysine <=> [Dihydrolipoyllysine-residue succinyltransferase] S-succinyldihydrolipoyllysine + Thiamin diphosphate (R03316, EC 1.2.4.2). Catalysed by 2-oxoglutarate dehydrogenase E1 component: C3943_16975. Alternatively: 2-Oxoglutarate + Enzyme N6-(lipoyl)lysine <=> [Dihydrolipoyllysine-residue succinyltransferase] S-succinyldihydrolipoyllysine + CO2 (R01700, EC 1.2.4.2). Catalysed by 2-oxoglutarate dehydrogenase E1 component: C3943_16975.
(5) [Dihydrolipoyllysine-residue succinyltransferase] S-succinyldihydrolipoyllysine => Succinyl-CoA + Enzyme N6-(dihydrolipoyl)lysine. Succinyl-CoA + Enzyme N6-(dihydrolipoyl)lysine <=> CoA + [Dihydrolipoyllysine-residue succinyltransferase] S-succinyldihydrolipoyllysine (R02570, EC 2.3.1.61). Catalysed by 2-oxoglutarate dehydrogenase E2 component (dihydrolipoamide succinyltransferase): C3943_16970.
(6) Enzyme N6-(dihydrolipoyl)lysine => Enzyme N6-(lipoyl)lysine. Enzyme N6-(dihydrolipoyl)lysine + NAD+ <=> Enzyme N6-(lipoyl)lysine + NADH + H+ (R07618, EC 1.8.1.4). Catalysed by dihydrolipoyl dehydrogenase: lpdA (C3943_04710), lpdA (C3943_05180), lpdA (C3943_13755), lpdA (C3943_22930), lpdA (C3943_26650).
Alternative to steps 4-5: 2-Oxoglutarate <=> Succinyl-CoA. 2 Reduced ferredoxin + Succinyl-CoA + CO2 + 2 H+ <=> 2 Oxidized ferredoxin + 2-Oxoglutarate + CoA (R01197, EC 1.2.7.11, 1.2.7.3). Catalysed by 2-oxoglutarate/2-oxoacid ferredoxin oxidoreductase subunit alpha: C3943_06550; 2-oxoglutarate/2-oxoacid ferredoxin oxidoreductase subunit beta: C3943_06555.
(7) Succinyl-CoA <=> Succinate. ATP + Succinate + CoA <=> ADP + Orthophosphate + Succinyl-CoA (R00405, EC 6.2.1.5). Catalysed by succinyl-CoA synthetase alpha subunit: C3943_06055; succinyl-CoA synthetase beta subunit: C3943_06050. Alternatively: Succinyl-CoA + Acetate <=> Acetyl-CoA + Succinate (R10343, EC 2.8.3.18). Catalysed by succinyl-CoA:acetate CoA-transferase: C3943_02550, C3943_09120, C3943_24450.
(8) Succinate <=> Fumarate. Quinone + Succinate <=> Hydroquinone + Fumarate (R02164, EC 1.3.5.1). Catalysed by succinate dehydrogenase flavoprotein subunit: C3943_10660; succinate dehydrogenase iron-sulfur subunit: C3943_10665; succinate dehydrogenase cytochrome b subunit: C3943_10655.
(9) Fumarate <=> (S)-Malate. (S)-Malate <=> Fumarate + H2O (R01082, EC 4.2.1.2). Catalysed by fumarate hydratase, class I: C3943_23285; fumarate hydratase, class II: fumC (C3943_19075).
(10) (S)-Malate => Oxaloacetate. (S)-Malate + NAD+ <=> Oxaloacetate + NADH + H+ (R00342, EC 1.1.1.37). Catalysed by malate dehydrogenase: mdh (C3943_09560), mdh (C3943_10220), mdh (C3943_19215). Alternatively: (S)-Malate + Quinone <=> Oxaloacetate + Hydroquinone (R00361, EC 1.1.5.4). Catalysed by malate dehydrogenase (quinone): C3943_26720.

Glycolysis, core module involving three-carbon compounds (module M00002, complete in this genome):
(1) Glycerone phosphate <=> D-Glyceraldehyde 3-phosphate. D-Glyceraldehyde 3-phosphate <=> Glycerone phosphate (R01015, EC 5.3.1.1). Catalysed by triosephosphate isomerase (TIM): C3943_21910.
(2) D-Glyceraldehyde 3-phosphate <=> 3-Phospho-D-glyceroyl phosphate. D-Glyceraldehyde 3-phosphate + Orthophosphate + NAD+ <=> 3-Phospho-D-glyceroyl phosphate + NADH + H+ (R01061, EC 1.2.1.12, 1.2.1.59). Catalysed by glyceraldehyde 3-phosphate dehydrogenase (phosphorylating): gap (C3943_21920); glyceraldehyde-3-phosphate dehydrogenase (NAD(P)+) (phosphorylating): C3943_10290. Alternatively: D-Glyceraldehyde 3-phosphate + Orthophosphate + NADP+ <=> 3-Phospho-D-glyceroyl phosphate + NADPH + H+ (R01063, EC 1.2.1.59). Catalysed by glyceraldehyde-3-phosphate dehydrogenase (NAD(P)+) (phosphorylating): C3943_10290.
(3) 3-Phospho-D-glyceroyl phosphate <=> 3-Phospho-D-glycerate. ATP + 3-Phospho-D-glycerate <=> ADP + 3-Phospho-D-glyceroyl phosphate (R01512, EC 2.7.2.3). Catalysed by phosphoglycerate kinase: pgk (C3943_21915).
(4) 3-Phospho-D-glycerate <=> 2-Phospho-D-glycerate. 2-Phospho-D-glycerate <=> 3-Phospho-D-glycerate (R01518, EC 5.4.2.11, 5.4.2.12). Catalysed by 2,3-bisphosphoglycerate-dependent phosphoglycerate mutase: C3943_25220; 2,3-bisphosphoglycerate-independent phosphoglycerate mutase: C3943_21905.
(5) 2-Phospho-D-glycerate <=> Phosphoenolpyruvate. 2-Phospho-D-glycerate <=> Phosphoenolpyruvate + H2O (R00658, EC 4.2.1.11). Catalysed by enolase 1/2/3: C3943_21900.
(6) Phosphoenolpyruvate => Pyruvate. ATP + Pyruvate <=> ADP + Phosphoenolpyruvate (R00200, EC 2.7.1.40). Catalysed by pyruvate kinase: pyk (C3943_10195).

Pentose phosphate pathway, non-oxidative phase, fructose-6P => ribose-5P (module M00007, complete in this genome):
(1) D-Fructose 6-phosphate + D-Glyceraldehyde 3-phosphate <=> D-Erythrose 4-phosphate + D-Xylulose 5-phosphate (R01067, EC 2.2.1.1). Catalysed by transketolase: tkt (C3943_07040).
(2) D-Erythrose 4-phosphate + D-Fructose 6-phosphate <=> Sedoheptulose 7-phosphate + D-Glyceraldehyde 3-phosphate. Sedoheptulose 7-phosphate + D-Glyceraldehyde 3-phosphate <=> D-Erythrose 4-phosphate + D-Fructose 6-phosphate (R08575, EC 2.2.1.2). Catalysed by transaldolase: fsa (C3943_03415).
(3) Sedoheptulose 7-phosphate + D-Glyceraldehyde 3-phosphate <=> D-Ribose 5-phosphate + D-Xylulose 5-phosphate (R01641, EC 2.2.1.1). Catalysed by transketolase: tkt.
(4) D-Xylulose 5-phosphate <=> D-Ribulose 5-phosphate. D-Ribulose 5-phosphate <=> D-Xylulose 5-phosphate (R01529, EC 5.1.3.1). Catalysed by ribulose-phosphate 3-epimerase: C3943_05835.
(5) D-Ribulose 5-phosphate <=> D-Ribose 5-phosphate. D-Ribose 5-phosphate <=> D-Ribulose 5-phosphate (R01056, EC 5.3.1.6). Catalysed by ribose 5-phosphate isomerase B: rpiB (C3943_03510).

Glyoxylate cycle (module M00012, complete in this genome):
(1) Acetyl-CoA + Oxaloacetate <=> Citrate. Reaction R00351 (C3943_10210), as in step 1 of module M00009.
(2) Citrate => cis-Aconitate. Reaction R01325 (acnA), as in step 2 of module M00009.
(3) cis-Aconitate => Isocitrate. Reaction R01900 (acnA), as in step 2 of module M00009.
(4) Isocitrate => Glyoxylate. Isocitrate <=> Succinate + Glyoxylate (R00479, EC 4.1.3.1). Catalysed by isocitrate/methylisocitrate lyase: C3943_00730.
(5) Acetyl-CoA + Glyoxylate <=> (S)-Malate. (S)-Malate + CoA <=> Acetyl-CoA + H2O + Glyoxylate (R00472, EC 2.3.3.9). Catalysed by malate synthase: C3943_00735.
(6) (S)-Malate <=> Oxaloacetate. Reaction R00342 (mdh), as in step 10 of module M00009.

Glycine cleavage system (module M00621, complete in this genome):
(1) Glycine + Lipoylprotein <=> [Protein]-S8-aminomethyldihydrolipoyllysine + CO2 (R03425, EC 1.4.4.2). Catalysed by glycine cleavage system P protein (glycine dehydrogenase) subunit 1: C3943_13285; glycine cleavage system P protein (glycine dehydrogenase) subunit 2: C3943_13290.
(2) [Protein]-S8-aminomethyldihydrolipoyllysine + Tetrahydrofolate <=> Dihydrolipoylprotein + 5,10-Methylenetetrahydrofolate + Ammonia (R04125, EC 2.1.2.10). Catalysed by glycine cleavage system T protein (aminomethyltransferase): gcvT (C3943_13280).
(3) Dihydrolipoylprotein => Lipoylprotein. Dihydrolipoylprotein + NAD+ <=> Lipoylprotein + NADH + H+ (R03815, EC 1.8.1.4). Catalysed by dihydrolipoyl dehydrogenase: lpdA.
(4) From the substrate of step 2: Glycine + Tetrahydrofolate => Ammonia + 5,10-Methylenetetrahydrofolate. Glycine + Tetrahydrofolate + NAD+ <=> 5,10-Methylenetetrahydrofolate + Ammonia + CO2 + NADH + H+ (R01221, EC 1.4.1.27). Catalysed by glycine cleavage system P protein (glycine dehydrogenase) subunit 1: C3943_13285; glycine cleavage system P protein (glycine dehydrogenase) subunit 2: C3943_13290; dihydrolipoyl dehydrogenase: lpdA; glycine cleavage system T protein (aminomethyltransferase): gcvT; glycine cleavage system H protein: gcvH (C3943_21410).

Serine biosynthesis, glycerate-3P => serine (module M00020, complete in this genome):
(1) 3-Phospho-D-glycerate => 3-Phosphonooxypyruvate. 3-Phospho-D-glycerate + NAD+ <=> 3-Phosphonooxypyruvate + NADH + H+ (R01513, EC 1.1.1.95). Catalysed by D-3-phosphoglycerate dehydrogenase / 2-oxoglutarate reductase: C3943_01380, C3943_22645.
(2) 3-Phosphonooxypyruvate => O-Phospho-L-serine. O-Phospho-L-serine + 2-Oxoglutarate <=> 3-Phosphonooxypyruvate + L-Glutamate (R04173, EC 2.6.1.52). Catalysed by phosphoserine aminotransferase: C3943_12655.
(3) O-Phospho-L-serine => L-Serine. O-Phospho-L-serine + H2O <=> L-Serine + Orthophosphate (R00582, EC 3.1.3.3). Catalysed by phosphoserine phosphatase: C3943_22725.

Cysteine biosynthesis, serine => cysteine (module M00021, complete in this genome):
(1) L-Serine => O-Acetyl-L-serine. L-Serine + Acetyl-CoA <=> O-Acetyl-L-serine + CoA (R00586, EC 2.3.1.30). Catalysed by serine O-acetyltransferase: cysE (C3943_26260), C3943_26275.
(2) O-Acetyl-L-serine + Hydrogen sulfide => L-Cysteine. O-Acetyl-L-serine + Hydrogen sulfide <=> L-Cysteine + Acetate (R00897, EC 2.5.1.47). Catalysed by cysteine synthase: cysK (C3943_00655), C3943_12245.

Reductive pentose phosphate cycle (Calvin cycle) (module M00165, partly present):
(1) CO2 + D-Ribulose 1,5-bisphosphate => 3-Phospho-D-glycerate. Reaction R00024. No gene is listed for this step.
(2) 3-Phospho-D-glycerate <=> 3-Phospho-D-glyceroyl phosphate. Reaction R01512 (pgk), as in step 3 of module M00002.
(3) 3-Phospho-D-glyceroyl phosphate <=> D-Glyceraldehyde 3-phosphate. Reaction R01061 (gap, C3943_10290), as in step 2 of module M00002. Alternatively: Reaction R01063 (C3943_10290), as in step 2 of module M00002.
(4) D-Glyceraldehyde 3-phosphate <=> Glycerone phosphate. Reaction R01015 (C3943_21910), as in step 1 of module M00002.
(5) D-Glyceraldehyde 3-phosphate + Glycerone phosphate <=> D-Fructose 1,6-bisphosphate. D-Fructose 1,6-bisphosphate <=> Glycerone phosphate + D-Glyceraldehyde 3-phosphate (R01068, EC 4.1.2.13). Catalysed by fructose-bisphosphate aldolase, class II: fba (C3943_03410).
(6) D-Fructose 1,6-bisphosphate => D-Fructose 6-phosphate. D-Fructose 1,6-bisphosphate + H2O <=> D-Fructose 6-phosphate + Orthophosphate (R00762, EC 3.1.3.11). Catalysed by fructose-1,6-bisphosphatase II: glpX (C3943_03425).
(7) D-Fructose 6-phosphate + D-Glyceraldehyde 3-phosphate <=> D-Erythrose 4-phosphate + D-Xylulose 5-phosphate. Reaction R01067 (tkt), as in step 1 of module M00007.
(8) D-Erythrose 4-phosphate + Glycerone phosphate => Sedoheptulose 1,7-bisphosphate. Sedoheptulose 1,7-bisphosphate <=> Glycerone phosphate + D-Erythrose 4-phosphate (R01829, EC 4.1.2.13). Catalysed by fructose-bisphosphate aldolase, class II: fba.
(9) From the product of step 7: D-Erythrose 4-phosphate + D-Fructose 6-phosphate <=> Sedoheptulose 7-phosphate + D-Glyceraldehyde 3-phosphate. Reaction R08575 (fsa), as in step 2 of module M00007.
(10) From the product of step 8: Sedoheptulose 1,7-bisphosphate => Sedoheptulose 7-phosphate. Reaction R01845. No gene is listed for this step.
(11) Sedoheptulose 7-phosphate + D-Glyceraldehyde 3-phosphate <=> D-Ribose 5-phosphate + D-Xylulose 5-phosphate. Reaction R01641 (tkt), as in step 3 of module M00007.
(12) D-Ribose 5-phosphate <=> D-Ribulose 5-phosphate. Reaction R01056 (rpiB), as in step 5 of module M00007.
(13) From the product of step 11: D-Xylulose 5-phosphate <=> D-Ribulose 5-phosphate. Reaction R01529 (C3943_05835), as in step 4 of module M00007.
(14) D-Ribulose 5-phosphate => D-Ribulose 1,5-bisphosphate. Reaction R01523. No gene is listed for this step.

Glycolysis (Embden-Meyerhof pathway), glucose => pyruvate (module M00001, partly present):
(1) alpha-D-Glucose => alpha-D-Glucose 6-phosphate. Reaction R01786 or R02189 or R09085. No gene is listed for this step.
(2) alpha-D-Glucose 6-phosphate <=> D-Fructose 6-phosphate (R13199, EC 5.3.1.9). Catalysed by glucose-6-phosphate isomerase: C3943_03800.
(3) D-Fructose 6-phosphate => D-Fructose 1,6-bisphosphate. ATP + D-Fructose 6-phosphate <=> ADP + D-Fructose 1,6-bisphosphate (R00756, EC 2.7.1.11). Catalysed by 6-phosphofructokinase 1: pfkA (C3943_10190).
(4) D-Fructose 1,6-bisphosphate <=> Glycerone phosphate + D-Glyceraldehyde 3-phosphate. Reaction R01068 (fba), as in step 5 of module M00165.
(5) Glycerone phosphate <=> D-Glyceraldehyde 3-phosphate. Reaction R01015 (C3943_21910), as in step 1 of module M00002.
(6) D-Glyceraldehyde 3-phosphate <=> 3-Phospho-D-glyceroyl phosphate. Reaction R01061 (gap, C3943_10290), as in step 2 of module M00002. Alternatively: Reaction R01063 (C3943_10290), as in step 2 of module M00002.
(7) 3-Phospho-D-glyceroyl phosphate <=> 3-Phospho-D-glycerate. Reaction R01512 (pgk), as in step 3 of module M00002.
(8) 3-Phospho-D-glycerate <=> 2-Phospho-D-glycerate. Reaction R01518 (C3943_25220, C3943_21905), as in step 4 of module M00002.
(9) 2-Phospho-D-glycerate <=> Phosphoenolpyruvate. Reaction R00658 (C3943_21900), as in step 5 of module M00002.
(10) Phosphoenolpyruvate => Pyruvate. Reaction R00200 (pyk), as in step 6 of module M00002.

Reductive citrate cycle (Arnon-Buchanan cycle) (module M00173, partly present):
(1) Acetyl-CoA <=> Pyruvate. 2 Reduced ferredoxin + Acetyl-CoA + CO2 + 2 H+ <=> 2 Oxidized ferredoxin + Pyruvate + CoA (R01196, EC 1.2.7.11). Catalysed by 2-oxoglutarate/2-oxoacid ferredoxin oxidoreductase subunit alpha: C3943_06550; 2-oxoglutarate/2-oxoacid ferredoxin oxidoreductase subunit beta: C3943_06555.
(2) Pyruvate => Phosphoenolpyruvate. Reaction R00199 or R00206. No gene is listed for this step.
(3) Phosphoenolpyruvate => Oxaloacetate. Reaction R00345. No gene is listed for this step.
Alternative to steps 2-3: Pyruvate => Oxaloacetate. ATP + Pyruvate + HCO3- <=> ADP + Orthophosphate + Oxaloacetate (R00344, EC 6.4.1.1). Catalysed by pyruvate carboxylase: pyc (C3943_05290), pyc (C3943_19995).
(4) Oxaloacetate <=> (S)-Malate. Reaction R00342 (mdh), as in step 10 of module M00009.
(5) (S)-Malate <=> Fumarate. Reaction R01082 (C3943_23285, fumC), as in step 9 of module M00009.
(6) Fumarate <=> Succinate. Reaction R02164 (C3943_10660, C3943_10665, C3943_10655), as in step 8 of module M00009.
(7) Succinate <=> Succinyl-CoA. Reaction R00405 (C3943_06055, C3943_06050), as in step 7 of module M00009.
(8) Succinyl-CoA <=> 2-Oxoglutarate. Reaction R01197 (C3943_06550, C3943_06555), as in the alternative to steps 4-5 of module M00009.
(9) 2-Oxoglutarate <=> Isocitrate. Reaction R00267 (C3943_10215), as in step 3 of module M00009.
(10) Isocitrate => cis-Aconitate. Reaction R01900 (acnA), as in step 2 of module M00009.
(11) cis-Aconitate => Citrate. Reaction R01325 (acnA), as in step 2 of module M00009.
(12) Citrate => (3S)-Citryl-CoA. Reaction R01322. No gene is listed for this step.
(13) (3S)-Citryl-CoA => Oxaloacetate + Acetyl-CoA. Reaction R00354. No gene is listed for this step.

Propanoyl-CoA metabolism, propanoyl-CoA => succinyl-CoA (module M00741, partly present):
(1) Propanoyl-CoA => (S)-Methylmalonyl-CoA. ATP + Propanoyl-CoA + HCO3- <=> ADP + Orthophosphate + (S)-Methylmalonyl-CoA (R01859, EC 6.4.1.3). Catalysed by propionyl-CoA carboxylase beta subunit: C3943_13805.
(2) (S)-Methylmalonyl-CoA => (R)-Methylmalonyl-CoA. (R)-Methylmalonyl-CoA <=> (S)-Methylmalonyl-CoA (R02765, EC 5.1.99.1). Catalysed by methylmalonyl-CoA/ethylmalonyl-CoA epimerase: mce (C3943_13800).
(3) (R)-Methylmalonyl-CoA <=> Succinyl-CoA (R00833, EC 5.4.99.2). Catalysed by methylmalonyl-CoA mutase: C3943_13775, C3943_13780.

Further reactions:
Acetyl-CoA => Malonyl-CoA. ATP + Acetyl-CoA + HCO3- <=> ADP + Orthophosphate + Malonyl-CoA (R00742, EC 6.4.1.2). Catalysed by acetyl-CoA carboxylase, biotin carboxylase subunit: C3943_02860, accC (C3943_13580); acetyl-CoA carboxylase carboxyl transferase subunit alpha: C3943_10185, C3943_16525; acetyl-CoA carboxylase carboxyl transferase subunit beta: C3943_10180, C3943_16530; acetyl-CoA carboxylase biotin carboxyl carrier protein: C3943_02865, accB (C3943_13575).
Crotonoyl-CoA <=> (S)-3-Hydroxybutanoyl-CoA. (S)-3-Hydroxybutanoyl-CoA <=> Crotonoyl-CoA + H2O (R03026, EC 4.2.1.150). Catalysed by short-chain-enoyl-CoA hydratase: C3943_00240, C3943_02875, C3943_02930.
(S)-3-Hydroxybutanoyl-CoA <=> Acetoacetyl-CoA. (S)-3-Hydroxybutanoyl-CoA + NAD+ <=> Acetoacetyl-CoA + NADH + H+ (R01975, EC 1.1.1.35). Catalysed by 3-hydroxyacyl-CoA dehydrogenase: C3943_21520; 3-hydroxyacyl-CoA dehydrogenase: C3943_21430.
Acetoacetyl-CoA <=> Acetyl-CoA. 2 Acetyl-CoA <=> CoA + Acetoacetyl-CoA (R00238, EC 2.3.1.9). Catalysed by acetyl-CoA C-acetyltransferase: C3943_01975, C3943_03355, C3943_07110.
(R)-3-Hydroxybutanoyl-CoA <=> Crotonoyl-CoA. (R)-3-Hydroxybutanoyl-CoA <=> Crotonoyl-CoA + H2O (R03027, EC 4.2.1.55). Catalysed by 3-hydroxybutyryl-CoA dehydratase: C3943_10225.
(2S)-Ethylmalonyl-CoA <=> (2R)-Ethylmalonyl-CoA (R09979, EC 5.1.99.1). Catalysed by methylmalonyl-CoA/ethylmalonyl-CoA epimerase: mce.
Hydrogen peroxide => Oxygen. 2 Hydrogen peroxide <=> Oxygen + 2 H2O (R00009, EC 1.11.1.6). Catalysed by catalase: C3943_01335, C3943_04705, C3943_22875.
Glycine => L-Serine. 5,10-Methylenetetrahydrofolate + Glycine + H2O <=> Tetrahydrofolate + L-Serine (R00945, EC 2.1.2.1). Catalysed by glycine hydroxymethyltransferase: C3943_03520, C3943_09425.
(S)-Malate <=> Pyruvate. (S)-Malate + NAD+ <=> Pyruvate + CO2 + NADH + H+ (R00214, EC 1.1.1.38). Catalysed by malate dehydrogenase (oxaloacetate-decarboxylating): C3943_09665, C3943_12695.
Acetyl phosphate <=> Acetyl-CoA. Acetyl-CoA + Orthophosphate <=> CoA + Acetyl phosphate (R00230, EC 2.3.1.8). Catalysed by putative phosphotransacetylase: C3943_09540, C3943_09545, C3943_19230, C3943_19255.
Acetate => Acetyl-CoA. ATP + Acetate + CoA <=> AMP + Diphosphate + Acetyl-CoA (R00235, EC 6.2.1.1). Catalysed by acetyl-CoA synthetase: C3943_09975, C3943_10110, C3943_25860.
Formate + Tetrahydrofolate => 10-Formyltetrahydrofolate. Tetrahydrofolate + Formate + ATP <=> ADP + Orthophosphate + 10-Formyltetrahydrofolate (R00943, EC 6.3.4.3). Catalysed by formate--tetrahydrofolate ligase: C3943_20235.
10-Formyltetrahydrofolate => 5,10-Methenyltetrahydrofolate. 5,10-Methenyltetrahydrofolate + H2O <=> 10-Formyltetrahydrofolate + H+ (R01655, EC 3.5.4.9). Catalysed by methylenetetrahydrofolate dehydrogenase (NADP+) / methenyltetrahydrofolate cyclohydrolase: C3943_13665.
5,10-Methenyltetrahydrofolate => 5,10-Methylenetetrahydrofolate. 5,10-Methylenetetrahydrofolate + NADP+ <=> 5,10-Methenyltetrahydrofolate + NADPH (R01220, EC 1.5.1.5). Catalysed by methylenetetrahydrofolate dehydrogenase (NADP+) / methenyltetrahydrofolate cyclohydrolase: C3943_13665.
Propanoyl-CoA => Propenoyl-CoA. Electron-transferring flavoprotein + Propanoyl-CoA <=> Reduced electron-transferring flavoprotein + Propenoyl-CoA (R04432, EC 1.3.8.1). Catalysed by butyryl-CoA dehydrogenase: C3943_03370.
3-Oxopropanoate => Acetyl-CoA. 3-Oxopropanoate + CoA + NAD+ <=> Acetyl-CoA + CO2 + NADH + H+ (R00705, EC 1.2.1.18, 1.2.1.27). Catalysed by malonate-semialdehyde dehydrogenase (acetylating) / methylmalonate-semialdehyde dehydrogenase: mmsA (C3943_03025).
3-Oxopropanoate => Acetyl-CoA. 3-Oxopropanoate + CoA + NADP+ <=> Acetyl-CoA + CO2 + NADPH + H+ (R00706, EC 1.2.1.18). Catalysed by malonate-semialdehyde dehydrogenase (acetylating) / methylmalonate-semialdehyde dehydrogenase: mmsA.
Oxaloacetate => Phosphoenolpyruvate. ATP + Oxaloacetate <=> ADP + Phosphoenolpyruvate + CO2 (R00341, EC 4.1.1.49). Catalysed by phosphoenolpyruvate carboxykinase (ATP): pckA (C3943_20475).
D-Ribose 5-phosphate <=> 5-Phospho-alpha-D-ribose 1-diphosphate. ATP + D-Ribose 5-phosphate <=> AMP + 5-Phospho-alpha-D-ribose 1-diphosphate (R01049, EC 2.7.6.1). Catalysed by ribose-phosphate pyrophosphokinase: C3943_00525.
(Z)-But-2-ene-1,2,3-tricarboxylate <=> (2S,3R)-3-Hydroxybutane-1,2,3-tricarboxylate. (2S,3R)-3-Hydroxybutane-1,2,3-tricarboxylate <=> (Z)-But-2-ene-1,2,3-tricarboxylate + H2O (R04425, EC 4.2.1.99). Catalysed by aconitate hydratase A / 2-methylisocitrate dehydratase: acnA.
Pyruvate => Acetyl-CoA. Pyruvate + CoA + NAD+ <=> Acetyl-CoA + CO2 + NADH + H+ (R00209, EC 1.2.1.104). Catalysed by pyruvate dehydrogenase E1 component subunit alpha: pdhA (C3943_05165); pyruvate dehydrogenase E1 component subunit beta: C3943_05170; dihydrolipoyl dehydrogenase: lpdA; pyruvate dehydrogenase E2 component (dihydrolipoyllysine-residue acetyltransferase): C3943_05175, C3943_26655.
Butanoyl-CoA => Crotonoyl-CoA. Butanoyl-CoA + FAD <=> FADH2 + Crotonoyl-CoA (R01175, EC 1.3.8.1). Catalysed by butyryl-CoA dehydrogenase: C3943_03370.
(S)-3-Hydroxybutanoyl-CoA <=> Acetoacetyl-CoA. (S)-3-Hydroxybutanoyl-CoA + NADP+ <=> Acetoacetyl-CoA + NADPH + H+ (R01976, EC 1.1.1.157). Catalysed by 3-hydroxybutyryl-CoA dehydrogenase: C3943_00230, C3943_01995, C3943_03360, C3943_21520.
2-Oxoglutarate => Succinyl-CoA. 2-Oxoglutarate + CoA + NAD+ <=> Succinyl-CoA + CO2 + NADH + H+ (R08549, EC 1.2.1.105). Catalysed by 2-oxoglutarate dehydrogenase E1 component: C3943_16975; dihydrolipoyl dehydrogenase: lpdA; 2-oxoglutarate dehydrogenase E2 component (dihydrolipoamide succinyltransferase): C3943_16970.
alpha-D-Glucose 6-phosphate <=> beta-D-Fructose 6-phosphate (R02740, EC 5.3.1.9). Catalysed by glucose-6-phosphate isomerase: C3943_03800.
L-Serine => Ammonia + Pyruvate. L-Serine <=> Pyruvate + Ammonia (R00220, EC 4.3.1.17, 4.3.1.19). Catalysed by L-serine dehydratase: sdaAB (C3943_05905), sdaAA (C3943_05910); threonine dehydratase: C3943_03125.
Formamide => Formate + Ammonia. Formamide + H2O <=> Formate + Ammonia (R00524, EC 3.5.1.49). Catalysed by formamidase: C3943_01120.

Modules complete in this genome:
Serine biosynthesis, glycerate-3P => serine (M00020)
Cysteine biosynthesis, serine => cysteine (M00021)
Citrate cycle, first carbon oxidation, oxaloacetate => 2-oxoglutarate (M00010)
Citrate cycle, second carbon oxidation, 2-oxoglutarate => oxaloacetate (M00011)
Glyoxylate cycle (M00012)
Glycolysis, core module involving three-carbon compounds (M00002)
PRPP biosynthesis, ribose-5P => PRPP (M00005)
Pentose phosphate pathway, non-oxidative phase, fructose-6P => ribose-5P (M00007)
Citrate cycle (TCA cycle, Krebs cycle) (M00009)
Glycine cleavage system (M00621)
Pyruvate oxidation, pyruvate => acetyl-CoA (M00307)
